Nucleotide Metabolism in Staphylococcus aureus subsp. aureus N315
Subsystem of Staphylococcus aureus subsp. aureus N315 (4less/SysBioProject), a genome-scale metabolic model of Staphylococcus aureus subsp. aureus N315. It holds 3 reactions and 3 genes.

1. GMP reductase (GMPR), EC 1.7.1.7
   GMP + 2 H+ + NADPH => IMP + NADP+ + Ammonium  (cytosol)
   Genes: SA_RS06660

2. Uridylate kinase (dUMP) (URIDK2r), EC 2.7.4.13, 2.7.4.4, 2.7.4.9
   ATP + DUMP <=> ADP + DUDP  (cytosol)
   Genes: pyrH [SA_RS06240]

3. Xanthine phosphoribosyltransferase (XPPT), EC 2.4.2.22, 2.4.2.8
   5-Phospho-alpha-D-ribose 1-diphosphate + Xanthine => Diphosphate + Xanthosine 5'-phosphate  (cytosol)
   Genes: SA_RS02135

Genes: SA_RS06660, pyrH, SA_RS02135